AGORA2 Corynebacterium casei UCMA 3821: Histidine metabolism
Organism: Corynebacterium casei UCMA 3821
17 reactions and 22 genes.

1. ATP phosphoribosyltransferase, EC 2.4.2.17
   ATP + 5-Phospho-alpha-D-ribose 1-diphosphate → Diphosphate + 1-(5-Phosphoribosyl)-ATP  (cytosol)
   Genes: CCAS_RS13295

2. phosphoribosyl-ATP pyrophosphatase, EC 3.6.1.31
   H2O + 1-(5-Phosphoribosyl)-ATP → H+ + Diphosphate + 1-(5-Phosphoribosyl)-AMP  (cytosol)
   Genes: CCAS_RS02275 and CCAS_RS13300

3. phosphoribosyl-AMP cyclohydrolase, EC 3.5.4.19
   H2O + 1-(5-Phosphoribosyl)-AMP → 1-(5-Phosphoribosyl)-5-[(5-phosphoribosylamino)methylideneamino]imidazole-4-carboxamide  (cytosol)
   Genes: CCAS_RS13300 and CCAS_RS02275

4. 1-(5-phosphoribosyl)-5-[(5-phosphoribosylamino)methylideneamino)imidazole-4-carboxamide isomerase, EC 5.3.1.16
   1-(5-Phosphoribosyl)-5-[(5-phosphoribosylamino)methylideneamino]imidazole-4-carboxamide ⇌ 5-[(5-phospho-1-deoxyribulos-1-ylamino)methylideneamino]-1-(5-phosphoribosyl)imidazole-4-carboxamide  (cytosol)
   Genes: CCAS_RS02260

5. Imidazole-glycerol-3-phosphate synthase, EC 2.4.2.-
   L-glutamine + 5-[(5-phospho-1-deoxyribulos-1-ylamino)methylideneamino]-1-(5-phosphoribosyl)imidazole-4-carboxamide → 5-Amino-1-(5-Phospho-D-ribosyl)imidazole-4-carboxamide + D-erythro-1-(Imidazol-4-yl)glycerol 3-phosphate + L-glutamate + H+  (cytosol)
   Genes: CCAS_RS02270 and CCAS_RS02255

6. imidazoleglycerol-phosphate dehydratase, EC 4.2.1.19
   D-erythro-1-(Imidazol-4-yl)glycerol 3-phosphate → H2O + 3-(Imidazol-4-yl)-2-oxopropyl phosphate  (cytosol)
   Genes: CCAS_RS02240

7. Histidinol-phosphate aminotransferase (EC 2.6.1.9)
   2-Oxoglutarate + L-Histidinol phosphate ⇌ L-glutamate + 3-(Imidazol-4-yl)-2-oxopropyl phosphate  (cytosol)
   Genes: CCAS_RS05515 and CCAS_RS02235

8. Nforglu[c] amidohydrolase, EC 3.5.1.68
   H2O + N-Formyl-L-glutamate ⇌ Formate + L-glutamate  (cytosol)
   Genes: CCAS_RS14135

9. histidinol-phosphatase, EC 3.1.3.15
   H2O + L-Histidinol phosphate → L-Histidinol + phosphate  (cytosol)
   Genes: CCAS_RS02265 or CCAS_RS11920

10. L-histidinol:NAD+ oxidoreductase
   L-Histidinol + NAD+ ⇌ H+ + L-Histidinal + NADH  (cytosol)
   Genes: CCAS_RS02230

11. L-histidinal:NAD+ oxidoreductase
   H2O + L-Histidinal + NAD+ → 2 H+ + L-histidine + NADH  (cytosol)
   Genes: CCAS_RS02230

12. Histidase, EC 4.3.1.3
   L-histidine → Ammonium + Urocanate  (cytosol)
   Genes: CCAS_RS09195

13. Urocanase, EC 4.2.1.49
   H2O + Urocanate → 4-Imidazolone-5-propanoate  (cytosol)
   Genes: CCAS_RS09200

14. Imidazolonepropionase, EC 3.5.2.7
   4-Imidazolone-5-propanoate + H2O → N-Formimidoyl-L-glutamate + H+  (cytosol)
   Genes: CCAS_RS09205

15. formimidoylglutamase, EC 3.5.3.8
   N-Formimidoyl-L-glutamate + H2O + H+ → Formamide + L-glutamate  (cytosol)
   Genes: CCAS_RS09180

16. Imidazole Acetaldeyde Dehydrogenase, EC 1.2.1.3
   H2O + imidazole-4-acetaldehyde + NAD+ → 2 H+ + imidazol-4-ylacetate + NADH  (cytosol)
   Genes: CCAS_RS05420 or CCAS_RS07510 or CCAS_RS03970 or CCAS_RS11120

17. iad[c] amidohydrolase, EC 3.5.1.4
   H2O + Indole-3-acetamide → indole-3-acetate + Ammonium  (cytosol)
   Genes: CCAS_RS07525

Genes: CCAS_RS13295, CCAS_RS09180, CCAS_RS09195, CCAS_RS02230, CCAS_RS02265, CCAS_RS11920, CCAS_RS05515, CCAS_RS02235, CCAS_RS02270, CCAS_RS02255, CCAS_RS02240, CCAS_RS05420, CCAS_RS07510, CCAS_RS03970, CCAS_RS11120, CCAS_RS07525, CCAS_RS09205, CCAS_RS14135, CCAS_RS13300, CCAS_RS02275, CCAS_RS02260, CCAS_RS09200